# Cardiolipin Biosynthesis CL(20:2(11Z,14Z)/18:0/20:4(5Z,8Z,11Z,14Z)/16:1(9Z)) (SMP0238279)

Organism: Homo sapiens
Category: Metabolite Pathway / Metabolic

## Summary
Cardiolipin (CL) is an important component of the inner mitochondrial membrane where it constitutes about 20% of the total lipid composition. It is essential for the optimal function of numerous enzymes that are involved in mitochondrial energy metabolism (Wikipedia). Cardiolipin biosynthesis occurs mainly in the mitochondria, but there also exists an alternative synthesis route for CDP-diacylglycerol that takes place in the endoplasmic reticulum. This second route may supplement this pathway. All membrane-localized enzymes are coloured dark green in the image. First, dihydroxyacetone phosphate (or glycerone phosphate) from glycolysis is used by the cytosolic enzyme glycerol-3-phosphate dehydrogenase [NAD(+)] to synthesize sn-glycerol 3-phosphate. Second, the mitochondrial outer membrane enzyme glycerol-3-phosphate acyltransferase esterifies an acyl-group to the sn-1 position of sn-glycerol 3-phosphate to form 1-acyl-sn-glycerol 3-phosphate (lysophosphatidic acid or LPA). Third, the enzyme 1-acyl-sn-glycerol-3-phosphate acyltransferase converts LPA into phosphatidic acid (PA or 1,2-diacyl-sn-glycerol 3-phosphate) by esterifying an acyl-group to the sn-2 position of the glycerol backbone. PA is then transferred to the inner mitochondrial membrane to continue cardiolipin synthesis. Fourth, magnesium-dependent phosphatidate cytidylyltransferase catalyzes the conversion of PA into CDP-diacylglycerol. Fifth, CDP-diacylglycerol--glycerol-3-phosphate 3-phosphatidyltransferase synthesizes phosphatidylglycerophosphate (PGP). Sixth, phosphatidylglycerophosphatase and protein-tyrosine phosphatase dephosphorylates PGP to form phosphatidylglycerol (PG). Last, cardiolipin synthase catalyzes the synthesis of cardiolipin by transferring a phosphatidyl group from a second CDP-diacylglycerol to PG. It requires a divalent metal cation cofactor.

## Proteins
Glycerol-3-phosphate dehydrogenase [NAD(+)], cytoplasmic (GPD1, P21695); 1-Acyl-sn-glycerol-3-phosphate acyltransferase epsilon (AGPAT5, Q9NUQ2); Phosphatidate cytidylyltransferase 2 (CDS2, O95674); CDP-diacylglycerol--glycerol-3-phosphate 3-phosphatidyltransferase, mitochondrial (PGS1, Q32NB8); Phosphatidylglycerophosphatase and protein-tyrosine phosphatase 1 (PTPMT1, Q8WUK0); Cardiolipin synthase (CRLS1, Q9UJA2); Glycerol-3-phosphate acyltransferase

## Genes in the diagram
GPAM

## Metabolites
CDP-DG(20:4(5Z,8Z,11Z,14Z)/16:1(9Z)); Coenzyme A; Cytidine monophosphate; Cytidine triphosphate; Dihydroxyacetone phosphate; Eicosadienoyl-CoA; Glycerol 3-phosphate; Hydrogen Ion; LysoPA(20:2(11Z,14Z)/0:0); NAD; NADH; PA(20:2(11Z,14Z)/18:0); PG(16:0/16:0); Phosphate; Pyrophosphate; Stearoyl-CoA; Water

## Reactions among these elements
1. Dihydroxyacetone phosphate + NADH => Glycerol 3-phosphate + NAD; enzyme: Glycerol-3-phosphate dehydrogenase [NAD(+)], cytoplasmic (GPD1)
2. Eicosadienoyl-CoA + Glycerol 3-phosphate => Coenzyme A + LysoPA(20:2(11Z,14Z)/0:0); enzyme: Glycerol-3-phosphate acyltransferase (GPAM)

## References
PMID 16678169, PMID 21173190, PMID 22409430, PMID 16460752, PMID 24549054, PMID 7772607, PMID 14702039, PMID 17974005